Aminobenzoate degradation in Bacillus thuringiensis subsp. konkukian (strain 97-27)
Subsystem of Path2Models BMID000000141862, a genome-scale metabolic model of Bacillus thuringiensis subsp. konkukian (strain 97-27). It holds 18 reactions and 65 genes.
The model assigns no subsystems; reactions are grouped by the KEGG pathway of their KEGG reaction, so a group may be only a fragment of its pathway. Arrows are two-way because the pipeline did not curate directions.

1. (S)-3-Hydroxybutanoyl-CoA hydro-lyase, EC 4.2.1.-, 4.2.1.116, 4.2.1.17, 4.2.1.55
   H2O + crotonoyl-CoA(4-) <-> (S)-3-hydroxybutanoyl-CoA(4-)  (intracellular)
   Genes: BT9727_4259

2. R07833, EC 2.3.1.-
   CoA + 3-hydroxy-5- oxohexanoyl-CoA <-> acetyl-CoA(4-) + (S)-3-hydroxybutanoyl-CoA(4-)  (intracellular)
   Genes: BT9727_0464 or BT9727_0494 or BT9727_0497 or BT9727_0894 or BT9727_1128 or BT9727_1151 or BT9727_1236 or BT9727_1475 or BT9727_1705 or BT9727_1847 or BT9727_1896 or BT9727_1901 or BT9727_1907 or BT9727_1908 or BT9727_1975 or BT9727_2180 or BT9727_2346 or BT9727_2382 or BT9727_2445 or BT9727_2475 or BT9727_2482 or BT9727_2533 or BT9727_2555 or BT9727_2565 or BT9727_2588 or BT9727_2623 or BT9727_2677 or BT9727_2680 or BT9727_2681 or BT9727_2693 or BT9727_2702 or BT9727_2817 or BT9727_2859 or BT9727_2864 or BT9727_3135 or BT9727_3147 or BT9727_3258 or BT9727_3304 or BT9727_3384 or BT9727_3663 or BT9727_4083 or BT9727_4354 or BT9727_4392 or BT9727_4499

3. 3-hydroxy-5-oxohexanoyl-CoA:acetate CoA-transferase, EC 2.8.3.-, 2.8.3.8
   acetate + 3-hydroxy-5- oxohexanoyl-CoA <-> acetyl-CoA(4-) + 3-hydroxy-5-oxohexanoate  (intracellular)
   Genes: BT9727_2078 or BT9727_2079

4. R07831, EC 3.7.1.-
   H2O + Dihydrophloroglucinol <-> H(+) + 3-hydroxy-5-oxohexanoate  (intracellular)

5. 4-Nitrophenyl phosphate phosphohydrolase, EC 3.1.3.1, 3.1.3.2, 3.1.3.41
   H2O + 4-nitrophenyl phosphate <-> H(+) + 4-nitrophenolate + phosphate  (intracellular)
   Genes: BT9727_2738 or BT9727_4082 or BT9727_4668 or MetaCyc_GJID_4759_MONOMER

6. Parathion,reduced-flavoprotein:oxygen oxidoreductase, EC 1.14.14.1
   H2O + an oxidized flavoprotein + paraoxon + sulfur <-> a reduced flavoprotein + parathion + dioxygen  (intracellular)
   Genes: BT9727_2981

7. R06851, EC 1.14.13.-
   H2O + NADP(+) + benzene-1,2,4-triol <-> H(+) + hydroquinone + dioxygen + NADPH  (intracellular)
   Genes: BT9727_3271

8. R05265, EC 1.14.-.-
   3 H(+) + 2-hydroxy-4-nitrophenolate + dioxygen <-> nitrite + H2O + benzene-1,2,4-triol  (intracellular)
   Genes: BT9727_1776 or BT9727_1844 or BT9727_2410 or BT9727_2414

9. nitrobenzene 1,2-dioxygenase, EC 1.14.-.-
   H(+) + dioxygen + nitrobenzene <-> nitrite + catechol  (intracellular)
   Genes: BT9727_1776 or BT9727_1844 or BT9727_2410 or BT9727_2414

10. aniline dioxygenase, EC 1.14.-.-
   dioxygen + aniline <-> NH4(+) + catechol  (intracellular)
   Genes: BT9727_1776 or BT9727_1844 or BT9727_2410 or BT9727_2414

11. Acylamide aminohydrolase, EC 3.5.1.13, 3.5.1.4, 3.5.5.1
   H2O + benzamide <-> NH4(+) + benzoate  (intracellular)
   Genes: BT9727_1761 or BT9727_1887 or BT9727_2377

12. R07697, EC 1.14.-.-
   boric acid + phenol <-> phenylboronic acid + dioxygen  (intracellular)
   Genes: BT9727_1776 or BT9727_1844 or BT9727_2410 or BT9727_2414

13. R07828, EC 6.2.1.-
   H(+) + cyclopropanecarboxylate + CoA + ATP <-> ADP + phosphate + Cyclopropanecarboxyl-CoA  (intracellular)
   Genes: BT9727_3198

14. R05420, EC 3.1.1.-, 3.1.1.92
   H2O + 4-sulfomuconolactone <-> H(+) + maleylacetate + HSO(3)(-)  (intracellular)
   Genes: BT9727_0869 or BT9727_1131

15. Gallate carboxy-lyase, EC 4.1.1.59
   H(+) + gallate <-> CO(2) + pyrogallol  (intracellular)

16. 1,2,3,5-Tetrahydroxybenzene:1,2,3-trihydroxybenzene hydroxytransferase, EC 1.97.1.2
   pyrogallol + 1,2,3,5-tetrahydroxybenzene <-> phloroglucinol + 1,2,3,5-tetrahydroxybenzene  (intracellular)

17. dihydrophloroglucinol:NADP+ oxidoreductase, EC 1.3.1.57
   H(+) + phloroglucinol + NADPH <-> Dihydrophloroglucinol + NADP(+)  (intracellular)

18. mandelate racemase, EC 5.1.2.2
   (S)-mandelate <-> (R)-mandelate  (intracellular)
   Genes: MetaCyc_GJID_368_MONOMER or MetaCyc_GJID_2689_MONOMER

Genes: BT9727_4259, BT9727_3271, BT9727_2738, BT9727_4082, BT9727_4668, MetaCyc_GJID_4759_MONOMER, BT9727_1776, BT9727_1844, BT9727_2410, BT9727_2414, BT9727_2981, BT9727_1761, BT9727_1887, BT9727_2377, BT9727_3198, BT9727_0464, BT9727_0494, BT9727_0497, BT9727_0894, BT9727_1128, BT9727_1151, BT9727_1236, BT9727_1475, BT9727_1705, BT9727_1847, BT9727_1896, BT9727_1901, BT9727_1907, BT9727_1908, BT9727_1975, BT9727_2180, BT9727_2346, BT9727_2382, BT9727_2445, BT9727_2475, BT9727_2482, BT9727_2533, BT9727_2555, BT9727_2565, BT9727_2588, BT9727_2623, BT9727_2677, BT9727_2680, BT9727_2681, BT9727_2693, BT9727_2702, BT9727_2817, BT9727_2859, BT9727_2864, BT9727_3135, BT9727_3147, BT9727_3258, BT9727_3304, BT9727_3384, BT9727_3663, BT9727_4083, BT9727_4354, BT9727_4392, BT9727_4499, BT9727_2078, BT9727_2079, BT9727_0869, BT9727_1131, MetaCyc_GJID_368_MONOMER, MetaCyc_GJID_2689_MONOMER